One subsystem of acaldus (SophiaSantos/DesignOptimizationMicrobialCommunities), a genome-scale metabolic model of an organism or community that the file does not name: 19 reactions.
The model file names no subsystems; reactions are grouped by the subsystem or pathway that their identifiers have in BiGG, VMH, KEGG or MetaCyc, so a group may be only a fragment of its pathway.

1. Phosphoenolpyruvate + D-Erythrose 4-phosphate + H2O <=> 2-Dehydro-3-deoxy-D-arabino-heptonate 7-phosphate + Orthophosphate
   D-Erythrose 4-phosphate + Phosphoenolpyruvate + H2O <=> 2-Dehydro-3-deoxy-D-arabino-heptonate 7-phosphate + Orthophosphate  (cytoplasmic)

2. 2-Dehydro-3-deoxy-D-arabino-heptonate 7-phosphate => 3-Dehydroquinate + Orthophosphate
   2-Dehydro-3-deoxy-D-arabino-heptonate 7-phosphate => 3-Dehydroquinate + Orthophosphate  (cytoplasmic)

3. 3-Dehydroquinate <=> 3-Dehydroshikimate + H2O
   3-Dehydroquinate <=> 3-Dehydroshikimate + H2O  (cytoplasmic)

4. 3-Dehydroshikimate + NADPH + H+ => Shikimate + NADP+
   3-Dehydroshikimate + NADPH + H+ => Shikimate + NADP+  (cytoplasmic)

5. ATP + Shikimate => ADP + Shikimate 3-phosphate
   Shikimate + ATP => ADP + Shikimate 3-phosphate  (cytoplasmic)

6. Phosphoenolpyruvate + Shikimate 3-phosphate <=> Orthophosphate + 5-O-(1-Carboxyvinyl)-3-phosphoshikimate
   Phosphoenolpyruvate + Shikimate 3-phosphate <=> 5-O-(1-Carboxyvinyl)-3-phosphoshikimate + Orthophosphate  (cytoplasmic)

7. 5-O-(1-Carboxyvinyl)-3-phosphoshikimate => Chorismate + Orthophosphate
   5-O-(1-Carboxyvinyl)-3-phosphoshikimate => Orthophosphate + Chorismate  (cytoplasmic)

8. Chorismate + Ammonia <=> Anthranilate + Pyruvate + H2O
   Ammonia + Chorismate <=> Anthranilate + H2O + Pyruvate  (cytoplasmic)

9. Anthranilate + 5-Phospho-alpha-D-ribose 1-diphosphate <=> N-(5-Phospho-D-ribosyl)anthranilate + Diphosphate
   Anthranilate + 5-Phospho-alpha-D-ribose 1-diphosphate <=> Diphosphate + N-(5-Phospho-D-ribosyl)anthranilate  (cytoplasmic)

10. N-(5-Phospho-D-ribosyl)anthranilate => 1-(2-Carboxyphenylamino)-1-deoxy-D-ribulose 5-phosphate
   N-(5-Phospho-D-ribosyl)anthranilate => 1-(2-Carboxyphenylamino)-1-deoxy-D-ribulose 5-phosphate  (cytoplasmic)

11. 1-(2-Carboxyphenylamino)-1-deoxy-D-ribulose 5-phosphate => Indoleglycerol phosphate + CO2 + H2O
   1-(2-Carboxyphenylamino)-1-deoxy-D-ribulose 5-phosphate => CO2 + H2O + Indoleglycerol phosphate  (cytoplasmic)

12. Indoleglycerol phosphate <=> Indole + D-Glyceraldehyde 3-phosphate
   Indoleglycerol phosphate <=> D-Glyceraldehyde 3-phosphate + Indole  (cytoplasmic)

13. L-Serine + Indole => L-Tryptophan + H2O
   L-Serine + Indole => L-Tryptophan + H2O  (cytoplasmic)

14. Chorismate + L-Glutamine <=> Anthranilate + Pyruvate + L-Glutamate
   L-Glutamine + Chorismate <=> Anthranilate + L-Glutamate + Pyruvate  (cytoplasmic)

15. Chorismate <=> Prephenate
   Chorismate <=> Prephenate  (cytoplasmic)

16. Prephenate + NAD+ => 3-(4-Hydroxyphenyl)pyruvate + CO2 + NADH + H+
   NAD+ + Prephenate => 3-(4-Hydroxyphenyl)pyruvate + CO2 + NADH + H+  (cytoplasmic)

17. L-Aspartate + Prephenate <=> Oxaloacetate + L-Arogenate
   L-Aspartate + Prephenate <=> Oxaloacetate + L-Arogenate  (cytoplasmic)

18. L-Arogenate => L-Phenylalanine + H2O + CO2
   L-Arogenate => L-Phenylalanine + CO2 + H2O  (cytoplasmic)

19. Prephenate <=> Phenylpyruvate + H2O + CO2
   Prephenate <=> Phenylpyruvate + CO2 + H2O  (cytoplasmic)

Subsystem: Phenylalanine, tyrosine and tryptophan biosynthesis